Ether lipid metabolism in Homo sapiens
Subsystem of Genome-scale metabolic model for hepatocytes, iHepatocytes2322 (SysBioChalmers/EnzymeConstrained_humanModels), a genome-scale metabolic model of Homo sapiens. It holds 15 reactions and 41 genes.

reaction | equation | compartment | EC | gene rule | PMID
HMR_0703 | 2 H+_H + 2 NADPH_C21H30N7O17P3 + palmitoyl-CoA_C37H66N7O17P3S -> CoA_C21H36N7O16P3S + hexadecanol_C16H34O + 2 NADP+_C21H29N7O17P3 | compartment C_p | 1.2.1.2 | (FAR2) or (FAR1) | -
HMR_0706 | 1-palmitoyl-dihydroxyacetone-phosphate_C19H37O7P + hexadecanol_C16H34O -> GO3P_C19H39O6P + palmitate_C16H32O2 | compartment C_p | 2.3.1.42 | GNPAT | -
HMR_0705 | DHAP_C3H7O6P + palmitoyl-CoA_C37H66N7O17P3S -> 1-palmitoyl-dihydroxyacetone-phosphate_C19H37O7P + CoA_C21H36N7O16P3S | compartment C_p | 2.3.1.42 | GNPAT | -
HMR_0708 | GO3P_C19H39O6P + H+_H + NADPH_C21H30N7O17P3 -> 1-hexadecylglycerol-3-phosphate_C19H41O6P + NADP+_C21H29N7O17P3 | cytosol | 2.3.1.42 | GNPAT | -
HMR_7598 | 2-acyl-1-alkyl-sn-glycero-3-phosphate_C4H7O7PR2 + H2O_H2O -> 1-alkyl-2-acylglycerol_C4H6O4R2 + Pi_H3PO4 | cytosol | 3.1.3.4 | (PLPP1) or (LPIN2) or (PLPPR2) or (PLPPR4) or (LPIN1) or (PLPP2) or (PLPP5) or (PLPP3) or (PLPP4) | -
HMR_7600 | 1-alkyl-2-acylglycerol_C4H6O4R2 + CDP-choline_C14H26N4O11P2 -> 1-radyl-2-acyl-sn-glycero-3-phosphocholine_C9H19NO7PR2 + CMP_C9H14N3O8P | cytosol | 2.7.8.2 | (CHPT1) or (CEPT1) | -
HMR_7615 | 1-radyl-2-acyl-sn-glycero-3-phosphocholine_C9H19NO7PR2 + H2O_H2O -> 1-organyl-2-lyso-sn-glycero-3-phosphocholine_C8H20NO6PR + fatty acid-LD-TG2 pool_CHO2R | cytosol | 3.1.1.4 | (PLA2G10) or (PLA2G3) or (PLA2G4C) or (PLA2G4A) or (PLA2G2D) or (PLA2G12A) or (PLA2G5) or (PLA2G2F) or (PLA2G4D) or (PLB1) or (PLA2G4F) or (JMJD7-PLA2G4B) or (PLA2G1B) or (PLAAT3) or (PLA2G6) or (PLA2G4E) or (PLA2G2A) or (PLA2G2E) | -
HMR_7614 | 1-organyl-2-lyso-sn-glycero-3-phosphocholine_C8H20NO6PR + acyl-CoA-LD-TG2 pool_C22H35N7O17P3SR -> 1-radyl-2-acyl-sn-glycero-3-phosphocholine_C9H19NO7PR2 + CoA_C21H36N7O16P3S | cytosol | 2.3.1.23 | (LPCAT2) or (LPCAT3) or (LPCAT1) or (LPCAT4) | -
HMR_7604 | 1-alkenyl-2-acylglycerol_C6H8O4R2 + CDP-ethanolamine_C11H20N4O11P2 <-> CMP_C9H14N3O8P + O-1-alk-1-enyl-2-acyl-sn-glycero-3-phosphoethanolamine_C8H14NO7PR2 | cytosol | 2.7.8.1 | CEPT1 | -
HMR_7610 | 1-alkyl-2-acetyl-sn-glycerol_C5H9O4R + CDP-choline_C14H26N4O11P2 <-> 2-acetyl-1-alkyl-sn-glycero-3-phosphocholine_C10H22NO7PR + CMP_C9H14N3O8P | cytosol | 2.7.8.2 | (CHPT1) or (CEPT1) | -
HMR_7603 | H2O_H2O + O-1-alk-1-enyl-2-acyl-sn-glycero-3-phosphoethanolamine_C8H14NO7PR2 -> 1-(1-alkenyl)-sn-glycero-3-phosphoethanolamine_C7H15NO6PR + fatty acid-LD-TG2 pool_CHO2R | cytosol | 3.1.1.4 | (PLA2G10) or (PLA2G3) or (PLA2G4C) or (PLA2G4A) or (PLA2G2D) or (PLA2G12A) or (PLA2G5) or (PLA2G2F) or (PLA2G4D) or (PLB1) or (PLA2G4F) or (JMJD7-PLA2G4B) or (PLA2G1B) or (PLAAT3) or (PLA2G6) or (PLA2G4E) or (PLA2G2A) or (PLA2G2E) | -
HMR_7602 | 1-(1-alkenyl)-sn-glycero-3-phosphoethanolamine_C7H15NO6PR + acyl-CoA-LD-TG2 pool_C22H35N7O17P3SR -> CoA_C21H36N7O16P3S + O-1-alk-1-enyl-2-acyl-sn-glycero-3-phosphoethanolamine_C8H14NO7PR2 | cytosol | 2.3.1.23 | (LPCAT2) or (LPCAT3) or (LPCAT1) or (LPCAT4) | -
HMR_7605 | H2O_H2O + O-1-alk-1-enyl-2-acyl-sn-glycero-3-phosphoethanolamine_C8H14NO7PR2 -> 2-acyl-1-(1-alkenyl)-sn-glycero-3-phosphate_C6H9O7PR2 + ethanolamine_C2H7NO | cytosol | 3.1.4.4 | (PLD1) or (PLD3) or (PLD2) | -
HMR_7606 | 1-(1-alkenyl)-sn-glycero-3-phosphoethanolamine_C7H15NO6PR + H2O_H2O -> 1-(1-alkenyl)-sn-glycerol_C5H9O3R + ethanolamine-phosphate_C2H8NO4P | cytosol | 3.1.4.38 | ENPP6 | -
HMR_7607 | 1-(1-alkenyl)-sn-glycero-3-phosphoethanolamine_C7H15NO6PR + H2O_H2O -> 1-(1-alkenyl)-sn-glycero-3-phosphate_C5H10O6PR + ethanolamine_C2H7NO | cytosol | 3.1.4.39 | ENPP2 | -